Alanine and Aspartate Metabolism in an organism or community that the file does not name
Subsystem of lane122s000607_bin.3.o (franciscozorrilla/soil_auxo), a genome-scale metabolic model of an organism or community that the file does not name. It holds 4 reactions and 2 genes.
The model file names no subsystems; reactions are grouped by the subsystem or pathway that their identifiers have in BiGG, VMH, KEGG or MetaCyc, so a group may be only a fragment of its pathway.

1. L-alanine transaminase, EC 2.6.1.2
   2-Oxoglutarate + L-Alanine <=> L-Glutamate + Pyruvate  (cytosol)
   Genes: k141_295661_flag_1_multi_1_7588_len_7085_2 or k141_589116_flag_1_multi_2_0000_len_3345_2
   Rhea 19453, 19454; KEGG R00258; MetaNetX MNXR95698

2. E L-alanine-alpha-keto acid aminotransferase, EC 2.6.1.12
   L-Alanine + Oxaloacetate <=> L-Aspartate + Pyruvate  (cytosol)
   KEGG R00400; MetaNetX MNXR96100

3. Asparagine synthetase, EC 6.3.1.1, 6.3.5.4
   L-Aspartate + ATP + Ammonium => AMP + L-Asparagine + H+ + Diphosphate  (cytosol)
   Rhea 11372, 11373; KEGG R00483; MetaNetX MNXR96060

4. Alanine racemase, EC 5.1.1.1
   L-Alanine <=> D-Alanine  (cytosol)
   Rhea 20249, 20250; KEGG R00401; MetaNetX MNXR95693

Genes: k141_295661_flag_1_multi_1_7588_len_7085_2, k141_589116_flag_1_multi_2_0000_len_3345_2